Synthesis and degradation of ketone bodies in Marinobacter psychrophilus
Subsystem of KBase model GCF_001043175.1, a genome-scale metabolic model of Marinobacter psychrophilus. It holds 3 reactions and 3 genes.
The model file names no subsystems; reactions are grouped by the subsystem or pathway that their identifiers have in BiGG, VMH, KEGG or MetaCyc, so a group may be only a fragment of its pathway.

reaction | equation | compartment | EC | gene rule | PMID
rxn00992_c0: (R)-3-Hydroxybutanoate:NAD+ oxidoreductase | NAD + (R)-3-Hydroxybutanoate <=> NADH + H+ + Acetoacetate | cytosol | 1.1.1.30 | ABA45_RS00405 | -
rxn00290_c0: succinyl-CoA:acetoacetate CoA-transferase | Succinyl-CoA + Acetoacetate <=> Succinate + Acetoacetyl-CoA | cytosol | 2.8.3.5 | ABA45_RS07430 | -
rxn00991_c0: (S)-3-hydroxy-3-methylglutaryl-CoA acetoacetate-lyase (acetyl-CoA-forming) | HMG-CoA <=> Acetyl-CoA + Acetoacetate | cytosol | 4.1.3.4 | ABA45_RS12160 | -

Genes: ABA45_RS07430, ABA45_RS00405, ABA45_RS12160